Pathway: Folate transport and metabolism - Xylella fastidiosa subsp. fastidiosa GB514
KEGG pathway xff04981
Organism: Xylella fastidiosa subsp. fastidiosa GB514 (Prokaryotes > Bacteria > other Gammaproteobacteria > Xylella)
Genes are placed on KEGG's reference pathway by orthology. The organism may not use every step.
Class: Organismal Systems > Digestive system

[Genes]
* XFLM_09625: 5-formyltetrahydrofolate cyclo-ligase [K01934; EC 6.3.3.2]
* XFLM_00935: dihydrofolate reductase [K00287; EC 1.5.1.3]
* glyA (XFLM_03115): serine hydroxymethyltransferase [K00600; EC 2.1.2.1]
* thyA (XFLM_00940): thymidylate synthase [K00560; EC 2.1.1.45]
